# Thiamine metabolism - Paenibacillus sp. IHBB 10380
KEGG pathway pih00730
Organism: Paenibacillus sp. IHBB 10380 (Prokaryotes > Bacteria > Bacilli > Paenibacillus)
Genes are placed on KEGG's reference pathway by orthology. The organism may not use every step.
Class: Metabolism > Metabolism of cofactors and vitamins

Thiamine salvage pathway, HMP/HET => TMP (module M00899, complete in this genome)
(1) 5-(2-Hydroxyethyl)-4-methylthiazole => 4-Methyl-5-(2-phosphooxyethyl)thiazole. ATP + 5-(2-Hydroxyethyl)-4-methylthiazole <=> ADP + 4-Methyl-5-(2-phosphooxyethyl)thiazole (R04448, EC 2.7.1.50). Catalysed by hydroxyethylthiazole kinase: UB51_01125.
(2) New starting compound: 4-Amino-5-hydroxymethyl-2-methylpyrimidine => 4-Amino-2-methyl-5-(phosphooxymethyl)pyrimidine. ATP + 4-Amino-5-hydroxymethyl-2-methylpyrimidine <=> ADP + 4-Amino-2-methyl-5-(phosphooxymethyl)pyrimidine (R03471, EC 2.7.1.49). Catalysed by hydroxymethylpyrimidine/phosphomethylpyrimidine kinase: UB51_01120.
(3) 4-Amino-2-methyl-5-(phosphooxymethyl)pyrimidine => 4-Amino-5-hydroxymethyl-2-methylpyrimidine diphosphate. ATP + 4-Amino-2-methyl-5-(phosphooxymethyl)pyrimidine <=> ADP + 4-Amino-5-hydroxymethyl-2-methylpyrimidine diphosphate (R04509, EC 2.7.4.7). Catalysed by hydroxymethylpyrimidine/phosphomethylpyrimidine kinase: UB51_01120.
(4) 4-Amino-5-hydroxymethyl-2-methylpyrimidine diphosphate + 4-Methyl-5-(2-phosphooxyethyl)thiazole => Thiamin monophosphate. 4-Amino-5-hydroxymethyl-2-methylpyrimidine diphosphate + 4-Methyl-5-(2-phosphooxyethyl)thiazole <=> Diphosphate + Thiamin monophosphate (R03223, EC 2.5.1.3). Catalysed by thiamine-phosphate pyrophosphorylase: thiE (UB51_01115).

Thiamine biosynthesis, prokaryotes, AIR (+ DXP/glycine) => TMP/TPP (module M00895, partly present)
(1) Sulfur-carrier protein => Adenylyl-[sulfur-carrier protein]. Reaction R07459. No gene is listed for this step.
(2) Adenylyl-[sulfur-carrier protein] => Thiocarboxy-[sulfur-carrier protein]. [Enzyme]-S-sulfanylcysteine + Adenylyl-[sulfur-carrier protein] + Reduced acceptor <=> AMP + Thiocarboxy-[sulfur-carrier protein] + [Enzyme]-cysteine + Acceptor (R07461, EC 2.8.1.4). Catalysed by tRNA uracil 4-sulfurtransferase: UB51_03560.
(3) New starting compound: Glycine => Iminoglycine. Glycine + Oxygen <=> Iminoglycine + Hydrogen peroxide (R07463, EC 1.4.3.19). Catalysed by glycine oxidase: UB51_13345.
(4) 1-Deoxy-D-xylulose 5-phosphate + Iminoglycine + Thiocarboxy-[sulfur-carrier protein] => 2-[(2R,5Z)-2-Carboxy-4-methylthiazol-5(2H)-ylidene]ethyl phosphate. 1-Deoxy-D-xylulose 5-phosphate + Iminoglycine + Thiocarboxy-[sulfur-carrier protein] <=> 2-[(2R,5Z)-2-Carboxy-4-methylthiazol-5(2H)-ylidene]ethyl phosphate + Sulfur-carrier protein + 2 H2O (R10247, EC 2.8.1.10). Catalysed by thiazole synthase: UB51_13335.
(5) 2-[(2R,5Z)-2-Carboxy-4-methylthiazol-5(2H)-ylidene]ethyl phosphate <=> 2-(2-Carboxy-4-methylthiazol-5-yl)ethyl phosphate (R09977, EC 5.3.99.10). Catalysed by thiazole tautomerase (transcriptional regulator TenI): UB51_13350.
(6) New starting compound: Aminoimidazole ribotide => 4-Amino-2-methyl-5-(phosphooxymethyl)pyrimidine. Aminoimidazole ribotide + S-Adenosyl-L-methionine <=> 4-Amino-2-methyl-5-(phosphooxymethyl)pyrimidine + 5'-Deoxyadenosine + L-Methionine + Formate + CO (R03472, EC 4.1.99.17). Catalysed by phosphomethylpyrimidine synthase: UB51_24585.
(7) 4-Amino-2-methyl-5-(phosphooxymethyl)pyrimidine => 4-Amino-5-hydroxymethyl-2-methylpyrimidine diphosphate. Reaction R04509 (UB51_01120), as in step 3 of module M00899.
(8) 4-Amino-5-hydroxymethyl-2-methylpyrimidine diphosphate + 2-(2-Carboxy-4-methylthiazol-5-yl)ethyl phosphate => Thiamin monophosphate. 4-Amino-5-hydroxymethyl-2-methylpyrimidine diphosphate + 2-(2-Carboxy-4-methylthiazol-5-yl)ethyl phosphate <=> Thiamin monophosphate + Diphosphate + CO2 (R10712, EC 2.5.1.3). Catalysed by thiamine-phosphate pyrophosphorylase: thiE.
(9) Thiamin monophosphate => Thiamin diphosphate. Reaction R00617. No gene is listed for this step.

Further reactions
  Thiamin monophosphate => Thiamine. Thiamin monophosphate + H2O <=> Thiamine + Orthophosphate (R02135, EC 3.1.3.1, 3.1.3.100). Catalysed by alkaline phosphatase: UB51_16080, UB51_24145; ribosome biogenesis GTPase / thiamine phosphate phosphatase: UB51_02870, UB51_04450.
  Thiamine => Thiamin diphosphate. ATP + Thiamine <=> AMP + Thiamin diphosphate (R00619, EC 2.7.6.2). Catalysed by thiamine pyrophosphokinase: UB51_07335.
  Thiamin diphosphate => Thiamin monophosphate. Thiamin diphosphate + H2O <=> Thiamin monophosphate + Orthophosphate (R00615, EC 3.6.1.-). Catalysed by ribosome biogenesis GTPase / thiamine phosphate phosphatase: UB51_02870, UB51_04450.
  Thiamin diphosphate => Thiamin triphosphate. Thiamin diphosphate + ADP <=> Thiamin triphosphate + AMP (R11319, EC 2.7.4.3). Catalysed by adenylate kinase: UB51_19465.
  D-Glyceraldehyde 3-phosphate + Pyruvate => 1-Deoxy-D-xylulose 5-phosphate. Pyruvate + D-Glyceraldehyde 3-phosphate <=> 1-Deoxy-D-xylulose 5-phosphate + CO2 (R05636, EC 2.2.1.7). Catalysed by 1-deoxy-D-xylulose-5-phosphate synthase: UB51_04950.
  [Enzyme]-cysteine + L-Cysteine => [Enzyme]-S-sulfanylcysteine. [Enzyme]-cysteine + L-Cysteine <=> [Enzyme]-S-sulfanylcysteine + L-Alanine (R07460, EC 2.8.1.7). Catalysed by cysteine desulfurase: UB51_02595, UB51_03555.

Modules complete in this genome
  Thiamine salvage pathway, HMP/HET => TMP (M00899)
